One subsystem of AGORA 1.03 Hafnia alvei ATCC 51873, a genome-scale metabolic model of Hafnia alvei ATCC 51873: 9 reactions and 8 genes.

reaction | equation | compartment | EC | gene rule | PMID
Ferrochelatase, Cytosol | Fe2+ + Protoporphyrin => 2 H+ + Protoheme | cytosol | - | g.23113.CDS.1458 | -
Heme O synthase | Farnesyl diphosphate + H2O + Protoheme => Heme O + Diphosphate | cytosol | 2.5.1.- | g.23113.CDS.1204 | -
glutamate-1-semialdehyde aminotransferase | L-Glutamate 1-semialdehyde <=> 5-Amino-4-oxopentanoate | cytosol | 5.4.3.8 | g.23113.CDS.2498 | -
Porphobilinogen Synthase | 2 5-Amino-4-oxopentanoate => 2 H2O + H+ + Porphobilinogen | cytosol | 4.2.1.24 | g.23113.CDS.596 | -
Hydroxymethylbilane Synthase | H2O + 4 Porphobilinogen => Hydroxymethylbilane + 4 Ammonium | cytosol | 2.5.1.61, 4.3.1.8 | g.23113.CDS.738 | -
Uroporphyrinogen-Iii Synthase | Hydroxymethylbilane => H2O + Uroporphyrinogen III | cytosol | 4.2.1.75 | g.23113.CDS.71 | -
Uroporphyrinogen Decarboxylase (Uroporphyrinogen Iii) | 4 H+ + Uroporphyrinogen III => 4 CO2 + Coproporphyrinogen III | cytosol | 4.1.1.37 | g.23113.CDS.25 | -
Coproporphyrinogen Oxidase (O2 Required) | Coproporphyrinogen III + 2 H+ + O2 => 2 CO2 + 2 H2O + Protoporphyrinogen IX | cytosol | 1.3.3.3 | g.23113.CDS.3324 | -
uroporphyrinogen decarboxylase (uroporphyrinogen I) | UroporphyrinogenI + 4 H+ => 4 CO2 + Coproporphyrinogen I | cytosol | - | g.23113.CDS.25 | -

Genes: g.23113.CDS.3324, g.23113.CDS.1458, g.23113.CDS.2498, g.23113.CDS.1204, g.23113.CDS.738, g.23113.CDS.596, g.23113.CDS.71, g.23113.CDS.25

Subsystem: Heme synthesis